S1SBMLmodel (Ilchaffurin/Cobrapy_analysis_internship): Boundary conditions - core
Organism: Homo sapiens
10 reactions.

reaction | equation | compartment | EC | gene rule | PMID
Biomass MitoCore Biomass Sink | Biomass [cytosol] => Biomass [external] | several | - | - | -
O2t o2 transport (diffusion) | Oxygen [external] => Oxygen [cytosol] | several | - | - | -
CO2t CO2 transporter via diffusion | CO2 [external] <=> CO2 [cytosol] | several | - | - | -
HCO3t MitoCore Bicarbonate diffusion | HCO3- [external] <=> HCO3- [cytosol] | several | - | - | -
GLCt1r glucose transport | D-Glucose [external] <=> D-Glucose [cytosol] | several | - | - | -
HDCAtm MitoCore fatty acid accumulation - mitochondria | Hexadecanoic acid [mitochondrion] => Hexadecanoic acid [external] | several | - | - | -
HDCAtr fatty acid transport via diffusion | Hexadecanoic acid [external] <=> Hexadecanoic acid [cytosol] | several | - | - | -
L LACt2r L-lactate reversible transport via proton symport | H [cytosol] + (S)-Lactate [cytosol] => H [external] + (S)-Lactate [external] | several | - | - | -
BHBt (R)-3-Hydroxybutanoate transport via H+ symport | H [external] + (R)-3-Hydroxybutanoate [external] => H [cytosol] + (R)-3-Hydroxybutanoate [cytosol] | several | - | - | -
ACACt2 acetoacetate transport via proton symport | H [external] + Acetoacetate [external] => H [cytosol] + Acetoacetate [cytosol] | several | - | - | -